# Biosynthesis of cofactors - Hahella aquimaris (part 2 of 2)
KEGG pathway hahh01240
Organism: Hahella aquimaris (Prokaryotes > Bacteria > other Gammaproteobacteria > Hahella)
The steps and any description are KEGG's general ones. This genome's genes are matched to them by orthology.

Cobalamin biosynthesis, anaerobic, uroporphyrinogen III => sirohydrochlorin => cobyrinate a,c-diamide (module M00924, partly present)
Step 8: Cobalt-precorrin 5B => Cobalt-precorrin 6. Cobalt-precorrin 5B + S-Adenosyl-L-methionine <=> Cobalt-precorrin 6 + S-Adenosyl-L-homocysteine (R07773, EC 2.1.1.195). Catalysed by cobalt-precorrin-5B (C1)-methyltransferase: O5O45_28180.
Step 9: Cobalt-precorrin 6 => Cobalt-dihydro-precorrin 6. Cobalt-precorrin 6 + NADH + H+ <=> Cobalt-dihydro-precorrin 6 + NAD+ (R05812, EC 1.3.1.106). Catalysed by precorrin-6A/cobalt-precorrin-6A reductase: O5O45_28175.
Step 10: Cobalt-dihydro-precorrin 6 => Cobalt-precorrin 7. Cobalt-dihydro-precorrin 6 + S-Adenosyl-L-methionine <=> Cobalt-precorrin 7 + S-Adenosyl-L-homocysteine + CO2 (R07774, EC 2.1.1.196). Catalysed by precorrin-6B C5,15-methyltransferase / cobalt-precorrin-6B C5,C15-methyltransferase: cbiE (O5O45_28160).
Step 11: Cobalt-precorrin 7 => Cobalt-precorrin 8. Cobalt-precorrin 7 + S-Adenosyl-L-methionine <=> Cobalt-precorrin 8 + S-Adenosyl-L-homocysteine (R07775, EC 2.1.1.289). Catalysed by precorrin-6B C5,15-methyltransferase / cobalt-precorrin-6B C5,C15-methyltransferase: cbiE.
Step 12: Cobalt-precorrin 8 <=> Cobyrinate (R05814, EC 5.4.99.60). Catalysed by precorrin-8X/cobalt-precorrin-8 methylmutase: O5O45_28165.
Step 13: Cobyrinate => Cob(II)yrinate a,c diamide. Cobyrinate + 2 L-Glutamine + 2 ATP + 2 H2O <=> Cob(II)yrinate a,c diamide + 2 L-Glutamate + 2 ADP + 2 Orthophosphate (R05815, EC 6.3.5.11). Catalysed by cobyrinic acid a,c-diamide synthase: O5O45_28185.

Cobalamin biosynthesis, aerobic, uroporphyrinogen III => precorrin 2 => cobyrinate a,c-diamide (module M00925, partly present)
Step 1: Uroporphyrinogen III => Precorrin 2. Reaction R03194 (cysG, O5O45_24010), as in step 6 of module M00846.
Step 2: Precorrin 2 => Precorrin 3A. S-Adenosyl-L-methionine + Precorrin 2 <=> S-Adenosyl-L-homocysteine + Precorrin 3A + H+ (R03948, EC 2.1.1.130). Catalysed by precorrin-2/cobalt-factor-2 C20-methyltransferase: cobI.
Step 3: Precorrin 3A => Precorrin 3B. Reaction R05217. No gene is listed for this step.
Step 4: Precorrin 3B => Precorrin 4. S-Adenosyl-L-methionine + Precorrin 3B <=> S-Adenosyl-L-homocysteine + Precorrin 4 (R05180, EC 2.1.1.131). Catalysed by precorrin-3B C17-methyltransferase / cobalt-factor III methyltransferase: cobJ.
Step 5: Precorrin 4 => Precorrin 5. S-Adenosyl-L-methionine + Precorrin 4 <=> S-Adenosyl-L-homocysteine + Precorrin 5 (R05181, EC 2.1.1.133). Catalysed by precorrin-4/cobalt-precorrin-4 C11-methyltransferase: cobM.
Step 6: Precorrin 5 => Precorrin 6X. Reaction R05219. No gene is listed for this step.
Step 7: Precorrin 6X => Precorrin 6Y. Precorrin 6Y + NADP+ <=> Precorrin 6X + NADPH + H+ (R05150, EC 1.3.1.54). Catalysed by precorrin-6A/cobalt-precorrin-6A reductase: O5O45_28175.
Step 8: Precorrin 6Y => Precorrin 8X. 2 S-Adenosyl-L-methionine + Precorrin 6Y <=> 2 S-Adenosyl-L-homocysteine + Precorrin 8X + CO2 (R05149, EC 2.1.1.132). Catalysed by precorrin-6B C5,15-methyltransferase / cobalt-precorrin-6B C5,C15-methyltransferase: cbiE.
Step 9: Precorrin 8X <=> Hydrogenobyrinate (R05177, EC 5.4.99.61). Catalysed by precorrin-8X/cobalt-precorrin-8 methylmutase: O5O45_28165.
Step 10: Hydrogenobyrinate => Hydrogenobyrinate a,c diamide. Hydrogenobyrinate + 2 L-Glutamine + 2 ATP + 2 H2O <=> Hydrogenobyrinate a,c diamide + 2 Orthophosphate + 2 L-Glutamate + 2 ADP (R05224, EC 6.3.5.9). Catalysed by cobyrinic acid a,c-diamide synthase: O5O45_28185.
Step 11: Hydrogenobyrinate a,c diamide => Cob(II)yrinate a,c diamide. Hydrogenobyrinate a,c diamide + Cobalt ion + ATP + H2O <=> Cob(II)yrinate a,c diamide + Orthophosphate + ADP + H+ (R05227, EC 6.6.1.2). Catalysed by cobaltochelatase CobN: cobN (O5O45_28035).

Riboflavin biosynthesis, plants and bacteria, GTP => riboflavin/FMN/FAD (module M00125, partly present)
Step 1: GTP => 2,5-Diamino-6-(5-phospho-D-ribosylamino)pyrimidin-4(3H)-one. GTP + 4 H2O <=> Formate + 2,5-Diamino-6-(5-phospho-D-ribosylamino)pyrimidin-4(3H)-one + 2 Orthophosphate (R00425, EC 3.5.4.25). Catalysed by GTP cyclohydrolase II: ribA (O5O45_30850); 3,4-dihydroxy 2-butanone 4-phosphate synthase / GTP cyclohydrolase II: ribBA (O5O45_30380).
Step 2: 2,5-Diamino-6-(5-phospho-D-ribosylamino)pyrimidin-4(3H)-one => 5-Amino-6-(5'-phosphoribosylamino)uracil. 2,5-Diamino-6-(5-phospho-D-ribosylamino)pyrimidin-4(3H)-one + H2O <=> 5-Amino-6-(5'-phosphoribosylamino)uracil + Ammonia (R03459, EC 3.5.4.26). Catalysed by diaminohydroxyphosphoribosylaminopyrimidine deaminase / 5-amino-6-(5-phosphoribosylamino)uracil reductase: ribD (O5O45_30370).
Step 3: 5-Amino-6-(5'-phosphoribosylamino)uracil => 5-Amino-6-(5'-phospho-D-ribitylamino)uracil. 5-Amino-6-(5'-phospho-D-ribitylamino)uracil + NADP+ <=> 5-Amino-6-(5'-phosphoribosylamino)uracil + NADPH + H+ (R03458, EC 1.1.1.193). Catalysed by diaminohydroxyphosphoribosylaminopyrimidine deaminase / 5-amino-6-(5-phosphoribosylamino)uracil reductase: ribD.
Step 4: 5-Amino-6-(5'-phospho-D-ribitylamino)uracil => 5-Amino-6-(1-D-ribitylamino)uracil. Reaction R07280. No gene is listed for this step.
Step 5: New starting compound: D-Ribulose 5-phosphate => L-3,4-Dihydroxybutan-2-one 4-phosphate. D-Ribulose 5-phosphate <=> L-3,4-Dihydroxybutan-2-one 4-phosphate + Formate (R07281, EC 4.1.99.12). Catalysed by 3,4-dihydroxy 2-butanone 4-phosphate synthase: ribB (O5O45_19190); 3,4-dihydroxy 2-butanone 4-phosphate synthase / GTP cyclohydrolase II: ribBA.
Step 6: 5-Amino-6-(1-D-ribitylamino)uracil + L-3,4-Dihydroxybutan-2-one 4-phosphate => 6,7-Dimethyl-8-(D-ribityl)lumazine. 5-Amino-6-(1-D-ribitylamino)uracil + L-3,4-Dihydroxybutan-2-one 4-phosphate <=> 6,7-Dimethyl-8-(D-ribityl)lumazine + 2 H2O + Orthophosphate (R04457, EC 2.5.1.78). Catalysed by 6,7-dimethyl-8-ribityllumazine synthase: ribE (O5O45_30385).
Step 7: 6,7-Dimethyl-8-(D-ribityl)lumazine => Riboflavin. 2 6,7-Dimethyl-8-(D-ribityl)lumazine <=> Riboflavin + 5-Amino-6-(1-D-ribitylamino)uracil (R00066, EC 2.5.1.9). Catalysed by riboflavin synthase: O5O45_13380, O5O45_30375.
Step 8: Riboflavin => FMN. ATP + Riboflavin <=> ADP + FMN (R00549, EC 2.7.1.26). Catalysed by riboflavin kinase / FMN adenylyltransferase: ribF (O5O45_30465).
Step 9: FMN => FAD. ATP + FMN <=> Diphosphate + FAD (R00161, EC 2.7.7.2). Catalysed by riboflavin kinase / FMN adenylyltransferase: ribF.

Ubiquinone biosynthesis, prokaryotes, chorismate (+ polyprenyl-PP) => ubiquinol (module M00117, partly present)
Step 1: Chorismate <=> 4-Hydroxybenzoate. Reaction R01302. No gene is listed for this step.
Step 2: 4-Hydroxybenzoate + all-trans-Polyprenyl diphosphate => 4-Hydroxy-3-polyprenylbenzoate. all-trans-Polyprenyl diphosphate + 4-Hydroxybenzoate <=> 4-Hydroxy-3-polyprenylbenzoate + Diphosphate (R05000, EC 2.5.1.39). Catalysed by 4-hydroxybenzoate polyprenyltransferase: ubiA (O5O45_22260).
Step 3: 4-Hydroxy-3-polyprenylbenzoate => 2-Polyprenylphenol. 2-Polyprenylphenol + CO2 <=> 4-Hydroxy-3-polyprenylbenzoate (R04985, EC 4.1.1.98). Catalysed by 4-hydroxy-3-polyprenylbenzoate decarboxylase: ubiD (O5O45_24025); flavin prenyltransferase: O5O45_31185.
Step 4: 2-Polyprenylphenol => 2-Polyprenyl-6-hydroxyphenol. 2-Polyprenylphenol + NADPH + H+ + Oxygen <=> 2-Polyprenyl-6-hydroxyphenol + NADP+ + H2O (R08768, EC 1.14.13.240). Catalysed by 2-polyprenylphenol 6-hydroxylase: O5O45_20940.
Step 5: 2-Polyprenyl-6-hydroxyphenol => 2-Polyprenyl-6-methoxyphenol. 2-Polyprenyl-6-hydroxyphenol + S-Adenosyl-L-methionine <=> 2-Polyprenyl-6-methoxyphenol + S-Adenosyl-L-homocysteine (R08769, EC 2.1.1.222). Catalysed by 2-polyprenyl-6-hydroxyphenyl methylase / 3-demethylubiquinone-9 3-methyltransferase: ubiG (O5O45_14915).
Step 6: 2-Polyprenyl-6-methoxyphenol => 2-Methoxy-6-all-trans-polyprenyl-1,4-benzoquinol. 2-Polyprenyl-6-methoxyphenol + Oxygen <=> 2-Methoxy-6-all-trans-polyprenyl-1,4-benzoquinol + H2O (R12658, EC 1.14.13.-). Catalysed by 2-octaprenyl-6-methoxyphenol hydroxylase: ubiH (O5O45_20945).
Step 7: 2-Methoxy-6-all-trans-polyprenyl-1,4-benzoquinol => 5-Methoxy-2-methyl-3-(all-trans-polyprenyl)benzene-1,4-diol. S-Adenosyl-L-methionine + 2-Methoxy-6-all-trans-polyprenyl-1,4-benzoquinol <=> S-Adenosyl-L-homocysteine + 5-Methoxy-2-methyl-3-(all-trans-polyprenyl)benzene-1,4-diol (R09737, EC 2.1.1.201). Catalysed by demethylmenaquinone methyltransferase / 2-methoxy-6-polyprenyl-1,4-benzoquinol methylase: ubiE (O5O45_20895).
Step 8: 5-Methoxy-2-methyl-3-(all-trans-polyprenyl)benzene-1,4-diol => 3-Demethylubiquinol. 5-Methoxy-2-methyl-3-(all-trans-polyprenyl)benzene-1,4-diol + Reduced acceptor + Oxygen <=> 3-Demethylubiquinol + Acceptor + H2O (R12067, EC 1.14.99.60). Catalysed by 3-demethoxyubiquinol 3-hydroxylase: O5O45_22320; 3-demethoxyubiquinol 3-hydroxylase: O5O45_00765.
Step 9: 3-Demethylubiquinol => Ubiquinol. S-Adenosyl-L-methionine + 3-Demethylubiquinol <=> S-Adenosyl-L-homocysteine + Ubiquinol (R12657, EC 2.1.1.64). Catalysed by 2-polyprenyl-6-hydroxyphenyl methylase / 3-demethylubiquinone-9 3-methyltransferase: ubiG.

Thiamine biosynthesis, prokaryotes, AIR (+ DXP/glycine) => TMP/TPP (module M00895, partly present)
Step 1: Sulfur-carrier protein => Adenylyl-[sulfur-carrier protein]. Reaction R07459. No gene is listed for this step.
Step 2: Adenylyl-[sulfur-carrier protein] => Thiocarboxy-[sulfur-carrier protein]. [Enzyme]-S-sulfanylcysteine + Adenylyl-[sulfur-carrier protein] + Reduced acceptor <=> AMP + Thiocarboxy-[sulfur-carrier protein] + [Enzyme]-cysteine + Acceptor (R07461, EC 2.8.1.4). Catalysed by tRNA uracil 4-sulfurtransferase: thiI (O5O45_22770).
Step 3: New starting compound: Glycine => Iminoglycine. Glycine + Oxygen <=> Iminoglycine + Hydrogen peroxide (R07463, EC 1.4.3.19). Catalysed by glycine oxidase: thiO (O5O45_24705).
Step 4: 1-Deoxy-D-xylulose 5-phosphate + Iminoglycine + Thiocarboxy-[sulfur-carrier protein] => 2-[(2R,5Z)-2-Carboxy-4-methylthiazol-5(2H)-ylidene]ethyl phosphate. 1-Deoxy-D-xylulose 5-phosphate + Iminoglycine + Thiocarboxy-[sulfur-carrier protein] <=> 2-[(2R,5Z)-2-Carboxy-4-methylthiazol-5(2H)-ylidene]ethyl phosphate + Sulfur-carrier protein + 2 H2O (R10247, EC 2.8.1.10). Catalysed by thiazole synthase: O5O45_24695.
Step 5: 2-[(2R,5Z)-2-Carboxy-4-methylthiazol-5(2H)-ylidene]ethyl phosphate => 2-(2-Carboxy-4-methylthiazol-5-yl)ethyl phosphate. Reaction R09977. No gene is listed for this step.
Step 6: New starting compound: Aminoimidazole ribotide => 4-Amino-2-methyl-5-(phosphooxymethyl)pyrimidine. Aminoimidazole ribotide + S-Adenosyl-L-methionine <=> 4-Amino-2-methyl-5-(phosphooxymethyl)pyrimidine + 5'-Deoxyadenosine + L-Methionine + Formate + CO (R03472, EC 4.1.99.17). Catalysed by phosphomethylpyrimidine synthase: thiC (O5O45_24710).
Step 7: 4-Amino-2-methyl-5-(phosphooxymethyl)pyrimidine => 4-Amino-5-hydroxymethyl-2-methylpyrimidine diphosphate. ATP + 4-Amino-2-methyl-5-(phosphooxymethyl)pyrimidine <=> ADP + 4-Amino-5-hydroxymethyl-2-methylpyrimidine diphosphate (R04509, EC 2.7.4.7). Catalysed by hydroxymethylpyrimidine kinase / phosphomethylpyrimidine kinase / thiamine-phosphate diphosphorylase: thiE (O5O45_24690).
Step 8: 4-Amino-5-hydroxymethyl-2-methylpyrimidine diphosphate + 2-(2-Carboxy-4-methylthiazol-5-yl)ethyl phosphate => Thiamin monophosphate. 4-Amino-5-hydroxymethyl-2-methylpyrimidine diphosphate + 2-(2-Carboxy-4-methylthiazol-5-yl)ethyl phosphate <=> Thiamin monophosphate + Diphosphate + CO2 (R10712, EC 2.5.1.3). Catalysed by hydroxymethylpyrimidine kinase / phosphomethylpyrimidine kinase / thiamine-phosphate diphosphorylase: thiE.
Step 9: Thiamin monophosphate => Thiamin diphosphate. ATP + Thiamin monophosphate <=> ADP + Thiamin diphosphate (R00617, EC 2.7.4.16). Catalysed by thiamine-monophosphate kinase: thiL (O5O45_30395).

Ubiquinone biosynthesis, O2-independent, prokaryotes, chorismate (+ polyprenyl-PP) => ubiquinol (module M00989, partly present)
Step 1: Chorismate <=> 4-Hydroxybenzoate. Reaction R01302. No gene is listed for this step.
Step 2: 4-Hydroxybenzoate + all-trans-Polyprenyl diphosphate => 4-Hydroxy-3-polyprenylbenzoate. Reaction R05000 (ubiA), as in step 2 of module M00117.
Step 3: 4-Hydroxy-3-polyprenylbenzoate => 2-Polyprenylphenol. Reaction R04985 (ubiD, O5O45_31185), as in step 3 of module M00117.
Step 4: 2-Polyprenylphenol => 2-Polyprenyl-6-hydroxyphenol. 2-Polyprenylphenol + Prephenate + Acceptor <=> 2-Polyprenyl-6-hydroxyphenol + Phenylpyruvate + CO2 + Reduced acceptor (R13439, EC 1.97.1.15). Catalysed by 2-(all-trans-polyprenyl)phenol 6-hydroxylase (prephenate) UbiU: O5O45_15930; 2-(all-trans-polyprenyl)phenol 6-hydroxylase (prephenate) UbiV: O5O45_15935.
Step 5: 2-Polyprenyl-6-hydroxyphenol => 2-Polyprenyl-6-methoxyphenol. Reaction R08769 (ubiG), as in step 5 of module M00117.
Step 6: 2-Polyprenyl-6-methoxyphenol => 2-Methoxy-6-all-trans-polyprenyl-1,4-benzoquinol. 2-Polyprenyl-6-methoxyphenol + Prephenate + Acceptor <=> 2-Methoxy-6-all-trans-polyprenyl-1,4-benzoquinol + Phenylpyruvate + CO2 + Reduced acceptor (R13440, EC 1.97.1.15). Catalysed by 2-(all-trans-polyprenyl)phenol 6-hydroxylase (prephenate) UbiU: O5O45_15930; 2-(all-trans-polyprenyl)phenol 6-hydroxylase (prephenate) UbiV: O5O45_15935.
Step 7: 2-Methoxy-6-all-trans-polyprenyl-1,4-benzoquinol => 5-Methoxy-2-methyl-3-(all-trans-polyprenyl)benzene-1,4-diol. Reaction R09737 (ubiE), as in step 7 of module M00117.
Step 8: 5-Methoxy-2-methyl-3-(all-trans-polyprenyl)benzene-1,4-diol => 3-Demethylubiquinol. 5-Methoxy-2-methyl-3-(all-trans-polyprenyl)benzene-1,4-diol + Prephenate + Acceptor <=> 3-Demethylubiquinol + Phenylpyruvate + CO2 + Reduced acceptor (R13441, EC 1.97.1.15). Catalysed by 2-(all-trans-polyprenyl)phenol 6-hydroxylase (prephenate) UbiU: O5O45_15930; 2-(all-trans-polyprenyl)phenol 6-hydroxylase (prephenate) UbiV: O5O45_15935.
Step 9: 3-Demethylubiquinol => Ubiquinol. Reaction R12657 (ubiG), as in step 9 of module M00117.

De novo pyrimidine biosynthesis, glutamine (+ PRPP) => UMP (module M00051, partly present)
Step 1: L-Glutamine => Carbamoyl phosphate. 2 ATP + L-Glutamine + HCO3- + H2O <=> 2 ADP + Orthophosphate + L-Glutamate + Carbamoyl phosphate (R00575, EC 6.3.5.5). Catalysed by carbamoyl-phosphate synthase large subunit: carB (O5O45_20265); carbamoyl-phosphate synthase small subunit: carA (O5O45_20270).
Step 2: Carbamoyl phosphate => N-Carbamoyl-L-aspartate. Carbamoyl phosphate + L-Aspartate <=> Orthophosphate + N-Carbamoyl-L-aspartate (R01397, EC 2.1.3.2). Catalysed by aspartate carbamoyltransferase catalytic subunit: O5O45_23060.
Step 3: N-Carbamoyl-L-aspartate => (S)-Dihydroorotate. (S)-Dihydroorotate + H2O <=> N-Carbamoyl-L-aspartate (R01993, EC 3.5.2.3). Catalysed by dihydroorotase: pyrC (O5O45_02805), O5O45_23055.
Step 4: (S)-Dihydroorotate => Orotate. (S)-Dihydroorotate + Quinone <=> Orotate + Hydroquinone (R01868, EC 1.3.5.2). Catalysed by dihydroorotate dehydrogenase: O5O45_02935.
Step 5: Orotate + 5-Phospho-alpha-D-ribose 1-diphosphate => Orotidine 5'-phosphate. Orotidine 5'-phosphate + Diphosphate <=> Orotate + 5-Phospho-alpha-D-ribose 1-diphosphate (R01870, EC 2.4.2.10). Catalysed by orotate phosphoribosyltransferase: pyrE (O5O45_28625).
Step 6: Orotidine 5'-phosphate => UMP. Orotidine 5'-phosphate <=> UMP + CO2 (R00965, EC 4.1.1.23). Catalysed by orotidine-5'-phosphate decarboxylase: pyrF (O5O45_02890).

Pantothenate biosynthesis, valine/L-aspartate => pantothenate (module M00119, partly present)
Step 1: L-Valine <=> 3-Methyl-2-oxobutanoic acid. L-Valine + 2-Oxoglutarate <=> 3-Methyl-2-oxobutanoic acid + L-Glutamate (R01214, EC 2.6.1.42). Catalysed by branched-chain amino acid aminotransferase: O5O45_21070, ilvE (O5O45_26230).
Step 2: 3-Methyl-2-oxobutanoic acid => 2-Dehydropantoate. 5,10-Methylenetetrahydrofolate + 3-Methyl-2-oxobutanoic acid + H2O <=> Tetrahydrofolate + 2-Dehydropantoate (R01226, EC 2.1.2.11). Catalysed by 3-methyl-2-oxobutanoate hydroxymethyltransferase: panB (O5O45_22090), panB (O5O45_28890).
Step 3: 2-Dehydropantoate => (R)-Pantoate. (R)-Pantoate + NADP+ <=> 2-Dehydropantoate + NADPH + H+ (R02472, EC 1.1.1.169). Catalysed by 2-dehydropantoate 2-reductase: O5O45_16810, O5O45_23265.
Step 4: New starting compound: L-Aspartate => beta-Alanine. Reaction R00489. No gene is listed for this step.
Step 5: (R)-Pantoate + beta-Alanine => Pantothenate. ATP + (R)-Pantoate + beta-Alanine <=> AMP + Diphosphate + Pantothenate (R02473, EC 6.3.2.1). Catalysed by pantoate--beta-alanine ligase: panC (O5O45_28885).

C1-unit interconversion, prokaryotes (module M00140, partly present)
Step 1: Tetrahydrofolate => 5,10-Methylenetetrahydrofolate. 5,10-Methylenetetrahydrofolate + Glycine + H2O <=> Tetrahydrofolate + L-Serine (R00945, EC 2.1.2.1). Catalysed by glycine hydroxymethyltransferase: glyA (O5O45_08260), glyA (O5O45_30360).
Step 2: 5,10-Methylenetetrahydrofolate <=> 5,10-Methenyltetrahydrofolate. 5,10-Methylenetetrahydrofolate + NADP+ <=> 5,10-Methenyltetrahydrofolate + NADPH (R01220, EC 1.5.1.5). Catalysed by methylenetetrahydrofolate dehydrogenase (NADP+) / methenyltetrahydrofolate cyclohydrolase: folD (O5O45_05055).
Step 3: 5,10-Methenyltetrahydrofolate <=> 10-Formyltetrahydrofolate. 5,10-Methenyltetrahydrofolate + H2O <=> 10-Formyltetrahydrofolate + H+ (R01655, EC 3.5.4.9). Catalysed by methylenetetrahydrofolate dehydrogenase (NADP+) / methenyltetrahydrofolate cyclohydrolase: folD.
Step 4: 10-Formyltetrahydrofolate => Tetrahydrofolate. Reaction R00943. No gene is listed for this step.

Further reactions
  1,4-Dihydroxy-2-naphthoate + all-trans-Polyprenyl diphosphate => Demethylmenaquinol. all-trans-Polyprenyl diphosphate + 1,4-Dihydroxy-2-naphthoate <=> Demethylmenaquinol + Diphosphate + CO2 (R10757, EC 2.5.1.74). Catalysed by 1,4-dihydroxy-2-naphthoate polyprenyltransferase: O5O45_01880.
  Demethylmenaquinol => Menaquinol. Demethylmenaquinol + S-Adenosyl-L-methionine <=> Menaquinol + S-Adenosyl-L-homocysteine (R09736, EC 2.1.1.163). Catalysed by demethylmenaquinone methyltransferase / 2-methoxy-6-polyprenyl-1,4-benzoquinol methylase: ubiE.
  Coproporphyrin III => Fe-coproporphyrin III. Fe-coproporphyrin III + 2 H+ <=> Coproporphyrin III + Fe2+ (R11329, EC 4.99.1.9). Catalysed by protoporphyrin/coproporphyrin ferrochelatase: hemH.
  D-Glucose 1-phosphate => UDP-glucose. UTP + D-Glucose 1-phosphate <=> Diphosphate + UDP-glucose (R00289, EC 2.7.7.9). Catalysed by UTP--glucose-1-phosphate uridylyltransferase: galU (O5O45_03280).
  UDP-glucose => UDP-glucuronate. UDP-glucose + H2O + 2 NAD+ <=> UDP-glucuronate + 2 NADH + 2 H+ (R00286, EC 1.1.1.22). Catalysed by UDPglucose 6-dehydrogenase: O5O45_03075, O5O45_04260.
  Thiamin monophosphate => Thiamine. Thiamin monophosphate + H2O <=> Thiamine + Orthophosphate (R02135, EC 3.1.3.1). Catalysed by alkaline phosphatase: O5O45_31055.
  8-Amino-7-(carboxyamino)nonanoate => Dethiobiotin. 8-Amino-7-(carboxyamino)nonanoate + ATP <=> Dethiobiotin + ADP + Orthophosphate (R12934, EC 6.3.3.3). Catalysed by dethiobiotin synthetase: bioD.
  Siroheme => 12,18-Didecarboxysiroheme. Siroheme <=> 12,18-Didecarboxysiroheme + 2 CO2 (R12000, EC 4.1.1.111). Catalysed by siroheme decarboxylase: O5O45_15180, O5O45_15185, O5O45_15190, O5O45_15195.
  Chorismate => 4-Amino-4-deoxychorismate. Chorismate + L-Glutamine <=> 4-Amino-4-deoxychorismate + L-Glutamate (R01716, EC 2.6.1.85). Catalysed by para-aminobenzoate synthetase component I: pabB (O5O45_13425).
  4-Amino-4-deoxychorismate => 4-Aminobenzoate. 4-Amino-4-deoxychorismate <=> 4-Aminobenzoate + Pyruvate (R05553, EC 4.1.3.38). Catalysed by 4-amino-4-deoxychorismate lyase: pabC (O5O45_05010).
  Phylloquinone => Phylloquinol. Phylloquinone + NADH + H+ <=> Phylloquinol + NAD+ (R03816, EC 1.6.5.2). Catalysed by NAD(P)H dehydrogenase (quinone): O5O45_10560; NAD(P)H dehydrogenase (quinone): wrbA (O5O45_17140); NAD(P)H dehydrogenase (quinone): O5O45_10235, O5O45_20025.
  Heme => Heme O. Heme + H2O + trans,trans-Farnesyl diphosphate <=> Heme O + Diphosphate (R07411, EC 2.5.1.141). Catalysed by heme o synthase: cyoE (O5O45_25090).
  Heme O => Heme A. Heme O + H2O + 2 Acceptor <=> Heme A + 2 Reduced acceptor (R07412, EC 1.17.99.9). Catalysed by heme a synthase: O5O45_25095.
  GTP => 7,8-Dihydroneopterin 3'-triphosphate. GTP + H2O <=> 7,8-Dihydroneopterin 3'-triphosphate + Formate (R00424, EC 3.5.4.16). Catalysed by GTP cyclohydrolase IA: folE.
  4-Methyl-5-(2-phosphooxyethyl)thiazole + 4-Amino-5-hydroxymethyl-2-methylpyrimidine diphosphate => Thiamin monophosphate. 4-Amino-5-hydroxymethyl-2-methylpyrimidine diphosphate + 4-Methyl-5-(2-phosphooxyethyl)thiazole <=> Diphosphate + Thiamin monophosphate (R03223, EC 2.5.1.3). Catalysed by hydroxymethylpyrimidine kinase / phosphomethylpyrimidine kinase / thiamine-phosphate diphosphorylase: thiE.
  Menaquinone => Menaquinol. Menaquinone + H+ + NADH <=> Menaquinol + NAD+ (R02964, EC 1.6.5.2). Catalysed by NAD(P)H dehydrogenase (quinone): O5O45_10560; NAD(P)H dehydrogenase (quinone): wrbA; NAD(P)H dehydrogenase (quinone): O5O45_10235, O5O45_20025.
  NAD+ => NADP+. ATP + NAD+ <=> ADP + NADP+ (R00104, EC 2.7.1.23). Catalysed by NAD+ kinase: O5O45_04685.
  Dihydrofolate <=> Folate. Dihydrofolate + NAD+ <=> Folate + NADH + H+ (R02235, EC 1.5.1.3). Catalysed by dihydrofolate reductase: O5O45_30905.
  Folate => Tetrahydrofolate. Tetrahydrofolate + 2 NAD+ <=> Folate + 2 NADH + 2 H+ (R00937, EC 1.5.1.3). Catalysed by dihydrofolate reductase: O5O45_30905.
  Tetrahydrofolate <=> THF-L-glutamate. ATP + Tetrahydrofolate + L-Glutamate <=> ADP + Orthophosphate + THF-L-glutamate (R00942, EC 6.3.2.17). Catalysed by dihydrofolate synthase / folylpolyglutamate synthase: folC.
  Folate => Tetrahydrofolate. Tetrahydrofolate + 2 NADP+ <=> Folate + 2 NADPH + 2 H+ (R00940, EC 1.5.1.3). Catalysed by dihydrofolate reductase: O5O45_30905.
  Dihydrofolate <=> Folate. Dihydrofolate + NADP+ <=> Folate + NADPH + H+ (R02236, EC 1.5.1.3). Catalysed by dihydrofolate reductase: O5O45_30905.
  UDP-glucuronate <=> UDP-D-galacturonate (R01385, EC 5.1.3.6). Catalysed by UDP-glucuronate 4-epimerase: O5O45_03250.
  4-Amino-5-hydroxymethyl-2-methylpyrimidine => 4-Amino-2-methyl-5-(phosphooxymethyl)pyrimidine. ATP + 4-Amino-5-hydroxymethyl-2-methylpyrimidine <=> ADP + 4-Amino-2-methyl-5-(phosphooxymethyl)pyrimidine (R03471, EC 2.7.1.49). Catalysed by hydroxymethylpyrimidine kinase / phosphomethylpyrimidine kinase / thiamine-phosphate diphosphorylase: thiE.
  Enzyme N6-(dihydrolipoyl)lysine <=> Enzyme N6-(lipoyl)lysine. Enzyme N6-(dihydrolipoyl)lysine + NAD+ <=> Enzyme N6-(lipoyl)lysine + NADH + H+ (R07618, EC 1.8.1.4). Catalysed by dihydrolipoyl dehydrogenase: lpdA (O5O45_04000), lpdA (O5O45_21825), O5O45_24635.
  L-Methionine => S-Adenosyl-L-methionine. Orthophosphate + Diphosphate + S-Adenosyl-L-methionine <=> ATP + L-Methionine + H2O (R00177, EC 2.5.1.6). Catalysed by S-adenosylmethionine synthetase: metK (O5O45_18580).
  Cob(I)alamin => Cobamide coenzyme. ATP + Cob(I)alamin <=> Triphosphate + Cobamide coenzyme (R01492, EC 2.5.1.17). Catalysed by cob(I)alamin adenosyltransferase: O5O45_16815; cob(I)alamin adenosyltransferase: cobO.
  3-(4-Hydroxyphenyl)pyruvate => Homogentisate. 3-(4-Hydroxyphenyl)pyruvate + Oxygen <=> Homogentisate + CO2 (R02521, EC 1.13.11.27). Catalysed by 4-hydroxyphenylpyruvate dioxygenase: hppD (O5O45_21450).
  L-Cysteine => [Enzyme]-S-sulfanylcysteine. [Enzyme]-cysteine + L-Cysteine <=> [Enzyme]-S-sulfanylcysteine + L-Alanine (R07460, EC 2.8.1.7). Catalysed by cysteine desulfurase: O5O45_15350.
  Reduced FMN => Dimethylbenzimidazole. Reduced FMN + Oxygen <=> Dimethylbenzimidazole + D-Erythrose 4-phosphate + H2O (R09083, EC 1.13.11.79). Catalysed by 5,6-dimethylbenzimidazole synthase: bluB (O5O45_28220).
  7,8-Dihydrobiopterin => Tetrahydrobiopterin. Tetrahydrobiopterin + NADP+ <=> 7,8-Dihydrobiopterin + NADPH + H+ (R11765, EC 1.5.1.3). Catalysed by dihydrofolate reductase: O5O45_30905.
  THF-polyglutamate <=> THF-polyglutamate. ATP + THF-polyglutamate(n) + L-Glutamate <=> ADP + Orthophosphate + THF-polyglutamate(n+1) (R04241, EC 6.3.2.17). Catalysed by dihydrofolate synthase / folylpolyglutamate synthase: folC.

Other genes on the map
  O5O45_15925: SCP2 sterol-binding domain-containing protein [K24843]

Modules complete in this genome
  Tetrahydrofolate biosynthesis, GTP => THF (M00126)
  Adenine ribonucleotide biosynthesis, IMP => ADP,ATP (M00049)
  Pyrimidine ribonucleotide biosynthesis, UMP => UDP/UTP,CDP/CTP (M00052)
  NAD biosynthesis, aspartate => quinolinate => NAD (M00115)
  Glutathione biosynthesis, glutamate => glutathione (M00118)
  Coenzyme A biosynthesis, pantothenate => CoA (M00120)
  Heme biosynthesis, plants and bacteria, glutamate => heme (M00121)
  Cobalamin biosynthesis, cobyrinate a,c-diamide => cobalamin (M00122)
  Biotin biosynthesis, pimeloyl-ACP/CoA => biotin (M00123)
  Pyridoxal phosphate biosynthesis, erythrose-4P => pyridoxal-P (M00124)
  Pimeloyl-ACP biosynthesis, BioC-BioH pathway, malonyl-ACP => pimeloyl-ACP (M00572)
  Siroheme biosynthesis, glutamyl-tRNA => siroheme (M00846)
  Lipoic acid biosynthesis, plants and bacteria, octanoyl-ACP => dihydrolipoyl-E2/H (M00881)
  Molybdenum cofactor biosynthesis, GTP => molybdenum cofactor (M00880)
